Cofactor and Prosthetic Group Biosynthesis in Escherichia coli IAI39
Subsystem of KBase model GCF_000026345.1, a genome-scale metabolic model of Escherichia coli IAI39. It holds 6 reactions and 7 genes.
The model file names no subsystems; reactions are grouped by the subsystem or pathway that their identifiers have in BiGG, VMH, KEGG or MetaCyc, so a group may be only a fragment of its pathway.

reaction | equation | compartment | EC | gene rule | PMID
rxn08180_c0: Biotin synthase | S-Adenosyl-L-methionine + S + Dethiobiotin => L-Methionine + H+ + BIOT + 5'-Deoxyadenosine | cytosol | 2.8.1.6 | ECIAI39_0751 | -
rxn08178_c0: Biotin sulfoxide reductase | NADH + H+ + d-biotin d-sulfoxide <=> H2O + NAD + BIOT | cytosol | - | ECIAI39_4059 | -
rxn05293_c0: 2C-methyl-D-erythritol 2,4 cyclodiphosphate dehydratase | NADH + H+ + 2-C-methyl-D-erythritol2-4-cyclodiphosphate => H2O + NAD + 1-Hydroxy-2-methyl-2-butenyl 4-diphosphate | cytosol | - | ECIAI39_2716 | -
rxn09180_c0: protoporphyrinogen oxidase (anaerobic) | 3 Fumarate + ProtoporphyrinogenIX <=> 3 Succinate + Protoporphyrin | cytosol | 1.3.3.4 | ECIAI39_3145 | -
rxn09310_c0: thiazole phosphate synthesis | ATP + L-Tyrosine + L-Cysteine + 1-deoxy-D-xylulose5-phosphate => H2O + CO2 + PPi + AMP + L-Alanine + 2 H+ + 4-Methyl-5--2-phosphoethyl-thiazole + 4-Hydroxy-benzylalcohol | cytosol | - | ECIAI39_4382 and ECIAI39_4381 and ECIAI39_4380 | -
rxn10094_c0: S-adenosylmethione:2-demethylmenaquinone methyltransferase | S-Adenosyl-L-methionine + 2-Demethylmenaquinone 8 => S-Adenosyl-homocysteine + H+ + Menaquinone 8 | cytosol | - | - | -